# Vancomycin resistance - Bifidobacterium breve S27
KEGG pathway bbrs01502
Organism: Bifidobacterium breve S27 (Prokaryotes > Bacteria > Actinomycetota > Bifidobacterium)
Genes are placed on KEGG's reference pathway by orthology. The organism may not use every step.
Class: Human Diseases > Drug resistance: antimicrobial

Genes:
* murX (BS27_1283): phospho-N-acetylmuramoyl-pentapeptide-transferase [K01000; EC 2.7.8.13]
* alr (BS27_0535): alanine racemase [K01775; EC 5.1.1.1]
* ddlA (BS27_0329): D-alanine-D-alanine ligase [K01921; EC 6.3.2.4]
* murF (BS27_1284): UDP-N-acetylmuramoyl-tripeptide--D-alanyl-D-alanine ligase [K01929; EC 6.3.2.10]
* murG (BS27_1280): UDP-N-acetylglucosamine--N-acetylmuramyl-(pentapeptide) pyrophosphoryl-undecaprenol N-acetylglucosamine transferase [K02563; EC 2.4.1.227]
